# 2-Acyl-sn-glycero-3-phosphoethanolamine (N-C12:0) metabolism (SMP0680422)

Organism: Campylobacter lari
Category: Metabolite Pathway / Metabolic
Propagated by homology from SMP0653513

## Summary
The metabolism of 1-Acyl-sn-glycero-3-phosphoethanolamine compounds represents a tightly coordinated sequence of biosynthetic and degradative processes that connect lipid metabolism with central carbon pathways such as glycolysis. The pathway typically begins with the formation of glycerol 3-phosphate, generated through the NADPH-dependent reduction of dihydroxyacetone phosphate (DHAP) by glycerol-3-phosphate dehydrogenase, linking the lipid pathway to glycolytic intermediates. This glycerol 3-phosphate then serves as a foundational scaffold for phospholipid biosynthesis. In the first acylation step, glycerol-3-phosphate acyltransferase transfers an acyl group from a corresponding acyl-CoA (such as lauroyl-, myristoyl-, or palmitoyl-CoA) to the sn-1 position, producing a lysophosphatidic acid (LysoPA) species. A second acyl chain, typically unsaturated, is added at the sn-2 position by 1-acylglycerol-3-phosphate O-acyltransferase, forming a fully acylated phosphatidic acid (PA). This PA is then activated by CDP-diglyceride synthetase using cytidine triphosphate (CTP) to yield CDP-diacylglycerol (CDP-DG), a key intermediate in the biosynthesis of phospholipids. Through the action of phosphatidylserine synthase, L-serine is incorporated to form phosphatidylserine (PS), which is subsequently decarboxylated by phosphatidylserine decarboxylase to produce phosphatidylethanolamine (PE). This PE can then undergo N-acylation of its ethanolamine headgroup, catalyzed by phospholipase A1, which transfers an additional acyl group (often saturated) from an acyl-CoA to form 1-Acyl-sn-glycero-3-phosphoethanolamine (N-acyl-PE). At this point, the N-acyl-PE molecule may function as a membrane-associated signaling or structural lipid. However, it can also be routed back into central metabolism. Glycerophosphoryl diester phosphodiesterase hydrolyzes the compound to yield 1-acyl-sn-glycerol 3-phosphate, ethanolamine, and a proton. The liberated ethanolamine is further catabolized by ethanolamine ammonia-lyase, which converts it into acetaldehyde and ammonia. Acetaldehyde is then oxidized by acetaldehyde dehydrogenase in the presence of NAD⁺ and Coenzyme A to form acetyl-CoA, a core metabolic intermediate that feeds directly into the TCA cycle or glycolysis via the acetyl-CoA.